One subsystem of AGORA2 Helicobacter pylori A45, a genome-scale metabolic model of Helicobacter pylori A45, version 2.01: 23 reactions and 32 genes.
Reactions are grouped by the subsystem they have in other AGORA2 strains.

1. 1-Pyrroline-4-hydroxy-2-carboxylate aminohydrolase (decyclizing), EC 3.5.4.22
   1-Pyrroline-4-hydroxy-2-carboxylate + H2O + H+ ⇌ 2,5-Dioxopentanoate + Ammonium  (cytoplasm)
   Genes: C528_RS13345

2. 5-deoxyadenosine nuclosidase
   5-Deoxyadenosine + H2O → 5-deoxyribose + Adenine  (cytoplasm)

3. N-acetylornithine carbamoyltransferase, EC 2.1.3.9
   N(2)-acetyl-L-ornithine + Carbamoyl phosphate → N-Acetyl-L-citrulline + phosphate  (cytoplasm)
   Genes: C528_RS12270 or WP_001916936.1

4. Adenosylmethionine Decarboxylase, EC 4.1.1.50
   S-Adenosyl-L-methionine + H+ → S-Adenosylmethioninamine + CO2  (cytoplasm)

5. amidase, EC 3.5.1.4
   4-Guanidinobutanamide + H2O → 4-Guanidinobutanoate + Ammonium  (cytoplasm)
   Genes: C528_RS12570

6. L-Arginine:glycine amidinotransferase
   4-Aminobutanoate + L-arginine ⇌ 4-Guanidinobutanoate + Ornithine  (cytoplasm)
   Genes: WP_001917107.1 or C528_RS13290

7. ornithine transaminase, EC 2.6.1.13
   2-Oxoglutarate + Ornithine → L-Glutamate 5-semialdehyde + L-glutamate  (cytoplasm)

8. amidase, EC 3.5.1.4
   H2O + 2-Phenylacetamide → Ammonium + phenylacetate  (cytoplasm)
   Genes: C528_RS12570

9. amidase, EC 3.5.1.4
   Acetamide + H2O → Acetate + Ammonium  (cytoplasm)
   Genes: C528_RS12570

10. amidase, EC 3.5.1.4
   Acrylamide + H2O → acrylate + Ammonium  (cytoplasm)
   Genes: C528_RS12570

11. arginine decarboxylase, EC 4.1.1.19
   L-arginine + H+ → agmatinium(2+) + CO2  (cytoplasm)
   Genes: C528_RS14335 or WP_001158590.1

12. Agmantine deiminase, EC 3.5.3.12
   agmatinium(2+) + H2O → N-Carbamoylputrescine + Ammonium  (cytoplasm)
   Genes: WP_001916837.1 or C528_RS11695

13. Creatinine iminohydrolase
   creatinine + H2O + H+ ⇌ N-Methylhydantoin + Ammonium  (cytoplasm)
   Genes: WP_001916420.1 or C528_RS09260 or C528_RS09250

14. L-Erythro-4-Hydroxyglutamate:2-Oxoglutarate Aminotransferase, EC 2.6.1.1
   2-Oxoglutarate + erythro-4-hydroxy-L-glutamate(1-) → 4-hydroxy-2-oxoglutarate(2-) + L-glutamate  (cytoplasm)
   Genes: C528_RS09875 or WP_001916534.1

15. 2-dehydro-3-deoxy-phosphogluconate aldolase, EC 4.1.2.14
   4-hydroxy-2-oxoglutarate(2-) ⇌ glyoxylate + Pyruvate  (cytoplasm)
   Genes: (C528_RS15260 and C528_RS15260) or C528_RS15260

16. gamma-glutamyl-gamma aminobutyric acid dehydrogenase, EC 1.2.1.-
   gamma-glutamyl-gamma-butyraldehyde + H2O + NADP+ ⇌ gamma-glutamyl-gamma aminobutyric acid + 2 H+ + NADPH  (cytoplasm)
   Genes: C528_RS15025 or WP_001917381.1

17. Gamma-glutamyl-gamma aminobutyric acid dehydrogenase, NAD, EC 1.2.1.-
   gamma-glutamyl-gamma-butyraldehyde + H2O + NAD+ ⇌ gamma-glutamyl-gamma aminobutyric acid + 2 H+ + NADH  (cytoplasm)
   Genes: WP_001917381.1 or C528_RS15025

18. methylthioadenosine nucleosidase, EC 3.2.2.16
   5-Methylthioadenosine + H2O → 5-Methylthio-D-ribose + Adenine  (cytoplasm)

19. L-ProlineNADP+ 5-oxidoreductase, EC 1.5.1.2
   NADP+ + L-proline ⇌ 1-Pyrroline-5-carboxylate + 2 H+ + NADPH  (cytoplasm)
   Genes: C528_RS15185 or WP_001917410.1

20. L-ProlineNAD+ 5-Oxidoreductase, EC 1.5.1.2, 1.5.99.8
   NAD+ + L-proline → 1-Pyrroline-5-carboxylate + 2 H+ + NADH  (cytoplasm)
   Genes: C528_RS15185 or WP_001917410.1

21. Proline Dehydrogenase, EC 1.5.-.-, 1.5.99.8
   FAD + L-proline → 1-Pyrroline-5-carboxylate + FADH2 + H+  (cytoplasm)
   Genes: C528_RS11670

22. Proline dehydrogenase (trans-4-Hydroxy-L-proline), EC 1.5.99.8
   trans-4-hydroxy-L-proline + FAD ⇌ L-1-Pyrroline-3-hydroxy-5-carboxylate + FADH2 + H+  (cytoplasm)
   Genes: C528_RS11670

23. urease, EC 3.5.1.5
   H2O + 2 H+ + Urea → CO2 + 2 Ammonium  (cytoplasm)
   Genes: (C528_RS11580 and C528_RS11575 and C528_RS11575) or ((C528_RS11605 or WP_000238762.1) and (WP_001916818.1 or C528_RS11600) and C528_RS11610 and (C528_RS11595 or WP_001916817.1)) or C528_RS09475 or WP_001916455.1

Genes: C528_RS13345, C528_RS12270, WP_001916936.1, WP_001916837.1, C528_RS11695, C528_RS12570, WP_001917107.1, C528_RS13290, C528_RS14335, WP_001158590.1, WP_001916420.1, C528_RS09260, C528_RS09250, C528_RS15260, C528_RS09875, WP_001916534.1, C528_RS15025, WP_001917381.1, C528_RS15185, WP_001917410.1, C528_RS11670, C528_RS11580, C528_RS11575, C528_RS11605, WP_000238762.1, WP_001916818.1, C528_RS11600, C528_RS11610, C528_RS11595, WP_001916817.1, C528_RS09475, WP_001916455.1

Subsystem: Arginine and proline metabolism